A KEGG organism pathway
Organism: Ensifer sp. PDNC004 (Prokaryotes > Bacteria > Alphaproteobacteria > Ensifer) (part 2 of 2)
Genes are placed on KEGG's reference pathway by orthology. The organism may not use every step.

## Reaction sequence 15
(6) 5-Amino-6-(1-D-ribitylamino)uracil + L-3,4-Dihydroxybutan-2-one 4-phosphate => 6,7-Dimethyl-8-(D-ribityl)lumazine. 5-Amino-6-(1-D-ribitylamino)uracil + L-3,4-Dihydroxybutan-2-one 4-phosphate <=> 6,7-Dimethyl-8-(D-ribityl)lumazine + 2 H2O + Orthophosphate (R04457, EC 2.5.1.78). Catalysed by 6,7-dimethyl-8-ribityllumazine synthase: JVX98_08480, JVX98_15855.
(7) 6,7-Dimethyl-8-(D-ribityl)lumazine => Riboflavin. 2 6,7-Dimethyl-8-(D-ribityl)lumazine <=> Riboflavin + 5-Amino-6-(1-D-ribitylamino)uracil (R00066, EC 2.5.1.9). Catalysed by riboflavin synthase: JVX98_15875.
(8) Riboflavin => FMN. ATP + Riboflavin <=> ADP + FMN (R00549, EC 2.7.1.26). Catalysed by riboflavin kinase / FMN adenylyltransferase: JVX98_18335.
(9) FMN => FAD. ATP + FMN <=> Diphosphate + FAD (R00161, EC 2.7.7.2). Catalysed by riboflavin kinase / FMN adenylyltransferase: JVX98_18335.

## Reaction sequence 16 (genes listed for only part of it)
(1) Malonyl-[acyl-carrier protein] => Malonyl-[acp] methyl ester. Reaction R09543. No gene is listed for this step.
(2) Malonyl-[acp] methyl ester => 3-Ketoglutaryl-[acp] methyl ester. Malonyl-[acp] methyl ester + Malonyl-[acyl-carrier protein] <=> 3-Ketoglutaryl-[acp] methyl ester + CO2 + Acyl-carrier protein (R10115, EC 2.3.1.179, 2.3.1.41). Catalysed by 3-oxoacyl-[acyl-carrier-protein] synthase I: fabB (JVX98_21450); 3-oxoacyl-[acyl-carrier-protein] synthase II: JVX98_11085, JVX98_11090, fabF (JVX98_16245).
(3) 3-Ketoglutaryl-[acp] methyl ester => 3-Hydroxyglutaryl-[acp] methyl ester. 3-Ketoglutaryl-[acp] methyl ester + NADPH + H+ <=> 3-Hydroxyglutaryl-[acp] methyl ester + NADP+ (R10116, EC 1.1.1.100). Catalysed by 3-oxoacyl-[acyl-carrier protein] reductase: JVX98_05130, fabG (JVX98_16255), JVX98_18570, JVX98_20605, JVX98_23985, JVX98_28995, JVX98_29000, JVX98_29495.
(4) 3-Hydroxyglutaryl-[acp] methyl ester => Enoylglutaryl-[acp] methyl ester. 3-Hydroxyglutaryl-[acp] methyl ester <=> Enoylglutaryl-[acp] methyl ester + H2O (R10117, EC 4.2.1.59). Catalysed by 3-hydroxyacyl-[acyl-carrier-protein] dehydratase: JVX98_11080, fabZ (JVX98_14235).
(5) Enoylglutaryl-[acp] methyl ester => Glutaryl-[acp] methyl ester. Enoylglutaryl-[acp] methyl ester + NADPH + H+ <=> Glutaryl-[acp] methyl ester + NADP+ (R10118, EC 1.3.1.10). Catalysed by enoyl-[acyl-carrier protein] reductase I: fabI (JVX98_01425), fabI (JVX98_17800), fabI (JVX98_21455).
(6) Glutaryl-[acp] methyl ester => 3-Ketopimeloyl-[acp] methyl ester. Glutaryl-[acp] methyl ester + Malonyl-[acyl-carrier protein] <=> 3-Ketopimeloyl-[acp] methyl ester + CO2 + Acyl-carrier protein (R10119, EC 2.3.1.179, 2.3.1.41). Catalysed by 3-oxoacyl-[acyl-carrier-protein] synthase I: fabB; 3-oxoacyl-[acyl-carrier-protein] synthase II: JVX98_11085, JVX98_11090, fabF.
(7) 3-Ketopimeloyl-[acp] methyl ester => 3-Hydroxypimeloyl-[acp] methyl ester. 3-Ketopimeloyl-[acp] methyl ester + NADPH + H+ <=> 3-Hydroxypimeloyl-[acp] methyl ester + NADP+ (R10120, EC 1.1.1.100). Catalysed by 3-oxoacyl-[acyl-carrier protein] reductase: JVX98_05130, fabG, JVX98_18570, JVX98_20605, JVX98_23985, JVX98_28995, JVX98_29000, JVX98_29495.
(8) 3-Hydroxypimeloyl-[acp] methyl ester => Enoylpimeloyl-[acp] methyl ester. 3-Hydroxypimeloyl-[acp] methyl ester <=> Enoylpimeloyl-[acp] methyl ester + H2O (R10121, EC 4.2.1.59). Catalysed by 3-hydroxyacyl-[acyl-carrier-protein] dehydratase: JVX98_11080, fabZ.
(9) Enoylpimeloyl-[acp] methyl ester => Pimeloyl-[acyl-carrier protein] methyl ester. Enoylpimeloyl-[acp] methyl ester + NADPH + H+ <=> Pimeloyl-[acyl-carrier protein] methyl ester + NADP+ (R10122, EC 1.3.1.10). Catalysed by enoyl-[acyl-carrier protein] reductase I: fabI.
(10) Pimeloyl-[acyl-carrier protein] methyl ester => Pimeloyl-[acyl-carrier protein]. Reaction R09725. No gene is listed for this step.

## Reaction sequence 17 (genes listed for only part of it)
(1) Chorismate <=> 4-Hydroxybenzoate. Reaction R01302. No gene is listed for this step.
(2) 4-Hydroxybenzoate + all-trans-Polyprenyl diphosphate => 4-Hydroxy-3-polyprenylbenzoate. all-trans-Polyprenyl diphosphate + 4-Hydroxybenzoate <=> 4-Hydroxy-3-polyprenylbenzoate + Diphosphate (R05000, EC 2.5.1.39). Catalysed by 4-hydroxybenzoate polyprenyltransferase: JVX98_09520, JVX98_17995.
(3) 4-Hydroxy-3-polyprenylbenzoate => 2-Polyprenylphenol. 2-Polyprenylphenol + CO2 <=> 4-Hydroxy-3-polyprenylbenzoate (R04985, EC 4.1.1.98). Catalysed by 4-hydroxy-3-polyprenylbenzoate decarboxylase: JVX98_00330; flavin prenyltransferase: JVX98_00335, JVX98_28930.
(4) 2-Polyprenylphenol => 2-Polyprenyl-6-hydroxyphenol. Reaction R08768. No gene is listed for this step.
(5) 2-Polyprenyl-6-hydroxyphenol => 2-Polyprenyl-6-methoxyphenol. 2-Polyprenyl-6-hydroxyphenol + S-Adenosyl-L-methionine <=> 2-Polyprenyl-6-methoxyphenol + S-Adenosyl-L-homocysteine (R08769, EC 2.1.1.222). Catalysed by 2-polyprenyl-6-hydroxyphenyl methylase / 3-demethylubiquinone-9 3-methyltransferase: ubiG (JVX98_26135).
(6) 2-Polyprenyl-6-methoxyphenol => 2-Methoxy-6-all-trans-polyprenyl-1,4-benzoquinol. 2-Polyprenyl-6-methoxyphenol + Oxygen <=> 2-Methoxy-6-all-trans-polyprenyl-1,4-benzoquinol + H2O (R12658, EC 1.14.13.-). Catalysed by 2-octaprenyl-6-methoxyphenol hydroxylase: JVX98_13760, JVX98_23285.
(7) 2-Methoxy-6-all-trans-polyprenyl-1,4-benzoquinol => 5-Methoxy-2-methyl-3-(all-trans-polyprenyl)benzene-1,4-diol. S-Adenosyl-L-methionine + 2-Methoxy-6-all-trans-polyprenyl-1,4-benzoquinol <=> S-Adenosyl-L-homocysteine + 5-Methoxy-2-methyl-3-(all-trans-polyprenyl)benzene-1,4-diol (R09737, EC 2.1.1.201). Catalysed by demethylmenaquinone methyltransferase / 2-methoxy-6-polyprenyl-1,4-benzoquinol methylase: ubiE (JVX98_20585).
(8) 5-Methoxy-2-methyl-3-(all-trans-polyprenyl)benzene-1,4-diol => 3-Demethylubiquinol. 5-Methoxy-2-methyl-3-(all-trans-polyprenyl)benzene-1,4-diol + Reduced acceptor + Oxygen <=> 3-Demethylubiquinol + Acceptor + H2O (R12067, EC 1.14.99.60). Catalysed by 3-demethoxyubiquinol 3-hydroxylase: JVX98_12020.
(9) 3-Demethylubiquinol => Ubiquinol. S-Adenosyl-L-methionine + 3-Demethylubiquinol <=> S-Adenosyl-L-homocysteine + Ubiquinol (R12657, EC 2.1.1.64). Catalysed by 2-polyprenyl-6-hydroxyphenyl methylase / 3-demethylubiquinone-9 3-methyltransferase: ubiG.

## Reaction sequence 18 (genes listed for only part of it)
(1) Chorismate <=> 4-Hydroxybenzoate. Reaction R01302. No gene is listed for this step.
(2) 4-Hydroxybenzoate + all-trans-Polyprenyl diphosphate => 4-Hydroxy-3-polyprenylbenzoate. Reaction R05000 (JVX98_09520, JVX98_17995), as in step 2 of reaction sequence 17.
(3) 4-Hydroxy-3-polyprenylbenzoate => 2-Polyprenylphenol. Reaction R04985 (JVX98_00330, JVX98_00335, JVX98_28930), as in step 3 of reaction sequence 17.
(4) 2-Polyprenylphenol => 2-Polyprenyl-6-hydroxyphenol. 2-Polyprenylphenol + Prephenate + Acceptor <=> 2-Polyprenyl-6-hydroxyphenol + Phenylpyruvate + CO2 + Reduced acceptor (R13439, EC 1.97.1.15). Catalysed by 2-(all-trans-polyprenyl)phenol 6-hydroxylase (prephenate) UbiU: JVX98_00320; 2-(all-trans-polyprenyl)phenol 6-hydroxylase (prephenate) UbiV: JVX98_00315.
(5) 2-Polyprenyl-6-hydroxyphenol => 2-Polyprenyl-6-methoxyphenol. Reaction R08769 (ubiG), as in step 5 of reaction sequence 17.
(6) 2-Polyprenyl-6-methoxyphenol => 2-Methoxy-6-all-trans-polyprenyl-1,4-benzoquinol. 2-Polyprenyl-6-methoxyphenol + Prephenate + Acceptor <=> 2-Methoxy-6-all-trans-polyprenyl-1,4-benzoquinol + Phenylpyruvate + CO2 + Reduced acceptor (R13440, EC 1.97.1.15). Catalysed by 2-(all-trans-polyprenyl)phenol 6-hydroxylase (prephenate) UbiU: JVX98_00320; 2-(all-trans-polyprenyl)phenol 6-hydroxylase (prephenate) UbiV: JVX98_00315.
(7) 2-Methoxy-6-all-trans-polyprenyl-1,4-benzoquinol => 5-Methoxy-2-methyl-3-(all-trans-polyprenyl)benzene-1,4-diol. Reaction R09737 (ubiE), as in step 7 of reaction sequence 17.
(8) 5-Methoxy-2-methyl-3-(all-trans-polyprenyl)benzene-1,4-diol => 3-Demethylubiquinol. 5-Methoxy-2-methyl-3-(all-trans-polyprenyl)benzene-1,4-diol + Prephenate + Acceptor <=> 3-Demethylubiquinol + Phenylpyruvate + CO2 + Reduced acceptor (R13441, EC 1.97.1.15). Catalysed by 2-(all-trans-polyprenyl)phenol 6-hydroxylase (prephenate) UbiU: JVX98_00320; 2-(all-trans-polyprenyl)phenol 6-hydroxylase (prephenate) UbiV: JVX98_00315.
(9) 3-Demethylubiquinol => Ubiquinol. Reaction R12657 (ubiG), as in step 9 of reaction sequence 17.

## Reaction sequence 19
(1) L-Glutamine => Carbamoyl phosphate. 2 ATP + L-Glutamine + HCO3- + H2O <=> 2 ADP + Orthophosphate + L-Glutamate + Carbamoyl phosphate (R00575, EC 6.3.5.5). Catalysed by carbamoyl-phosphate synthase large subunit: JVX98_07345, carB (JVX98_12540), JVX98_27015; carbamoyl-phosphate synthase small subunit: carA (JVX98_28040).
(2) Carbamoyl phosphate => N-Carbamoyl-L-aspartate. Carbamoyl phosphate + L-Aspartate <=> Orthophosphate + N-Carbamoyl-L-aspartate (R01397, EC 2.1.3.2). Catalysed by aspartate carbamoyltransferase catalytic subunit: JVX98_15365.
(3) N-Carbamoyl-L-aspartate => (S)-Dihydroorotate. (S)-Dihydroorotate + H2O <=> N-Carbamoyl-L-aspartate (R01993, EC 3.5.2.3). Catalysed by dihydroorotase: JVX98_04460, JVX98_15370, pyrC (JVX98_19995).
(4) (S)-Dihydroorotate => Orotate. (S)-Dihydroorotate + Quinone <=> Orotate + Hydroquinone (R01868, EC 1.3.5.2). Catalysed by dihydroorotate dehydrogenase: JVX98_19640.
(5) Orotate + 5-Phospho-alpha-D-ribose 1-diphosphate => Orotidine 5'-phosphate. Orotidine 5'-phosphate + Diphosphate <=> Orotate + 5-Phospho-alpha-D-ribose 1-diphosphate (R01870, EC 2.4.2.10). Catalysed by orotate phosphoribosyltransferase: JVX98_19990.
(6) Orotidine 5'-phosphate => UMP. Orotidine 5'-phosphate <=> UMP + CO2 (R00965, EC 4.1.1.23). Catalysed by orotidine-5'-phosphate decarboxylase: pyrF (JVX98_20820).

## Reaction sequence 20 (genes listed for only part of it)
(1) L-Tryptophan => L-Formylkynurenine. L-Tryptophan + Oxygen <=> L-Formylkynurenine (R00678, EC 1.13.11.11). Catalysed by tryptophan 2,3-dioxygenase: kynA (JVX98_29875).
(2) L-Formylkynurenine => L-Kynurenine. Reaction R01959. No gene is listed for this step.
(3) L-Kynurenine => 3-Hydroxy-L-kynurenine. Reaction R01960. No gene is listed for this step.
(4) 3-Hydroxy-L-kynurenine => 3-Hydroxyanthranilate. 3-Hydroxy-L-kynurenine + H2O <=> 3-Hydroxyanthranilate + L-Alanine (R02668, EC 3.7.1.3). Catalysed by kynureninase: kynU (JVX98_29310), kynU (JVX98_29840).
(5) 3-Hydroxyanthranilate => 2-Amino-3-carboxymuconate semialdehyde. 3-Hydroxyanthranilate + Oxygen <=> 2-Amino-3-carboxymuconate semialdehyde (R02665, EC 1.13.11.6). Catalysed by 3-hydroxyanthranilate 3,4-dioxygenase: JVX98_29330.
(6) 2-Amino-3-carboxymuconate semialdehyde => Quinolinate. Quinolinate + H2O <=> 2-Amino-3-carboxymuconate semialdehyde (R04293). Non-enzymatic.
(7) Quinolinate => Nicotinate D-ribonucleotide. Reaction R03348 (nadC), as in step 3 of reaction sequence 3.
(8) Nicotinate D-ribonucleotide => Deamino-NAD+. Reaction R03005 (JVX98_23510), as in step 4 of reaction sequence 3.
(9) Deamino-NAD+ => NAD+. Reaction R00189 (nadE, JVX98_11750), as in step 5 of reaction sequence 3.

## Reaction sequence 21 (genes listed for only part of it)
(1) D-Erythrose 4-phosphate <=> 4-Phospho-D-erythronate. Reaction R01825. No gene is listed for this step.
(2) 4-Phospho-D-erythronate <=> 2-Oxo-3-hydroxy-4-phosphobutanoate. Reaction R04210. No gene is listed for this step.
(3) 2-Oxo-3-hydroxy-4-phosphobutanoate <=> O-Phospho-4-hydroxy-L-threonine. O-Phospho-4-hydroxy-L-threonine + 2-Oxoglutarate <=> 2-Oxo-3-hydroxy-4-phosphobutanoate + L-Glutamate (R05085, EC 2.6.1.52). Catalysed by phosphoserine aminotransferase: JVX98_25570.
(4) O-Phospho-4-hydroxy-L-threonine => 2-Amino-3-oxo-4-phosphonooxybutyrate. O-Phospho-4-hydroxy-L-threonine + NAD+ <=> 2-Amino-3-oxo-4-phosphonooxybutyrate + NADH + H+ (R05681, EC 1.1.1.262). Catalysed by 4-hydroxythreonine-4-phosphate dehydrogenase: JVX98_06985, pdxA (JVX98_16220).
(5) 2-Amino-3-oxo-4-phosphonooxybutyrate => 3-Amino-2-oxopropyl phosphate. 2-Amino-3-oxo-4-phosphonooxybutyrate <=> 3-Amino-2-oxopropyl phosphate + CO2 (R07406, EC 1.1.1.262). Catalysed by 4-hydroxythreonine-4-phosphate dehydrogenase: JVX98_06985, pdxA.
(6) 3-Amino-2-oxopropyl phosphate => Pyridoxine phosphate. 3-Amino-2-oxopropyl phosphate + 1-Deoxy-D-xylulose 5-phosphate <=> Pyridoxine phosphate + Orthophosphate + 2 H2O (R05838, EC 2.6.99.2). Catalysed by pyridoxine 5-phosphate synthase: JVX98_09235.
(7) Pyridoxine phosphate => Pyridoxal phosphate. Pyridoxine phosphate + Oxygen <=> Hydrogen peroxide + Pyridoxal phosphate (R00278, EC 1.4.3.5). Catalysed by pyridoxamine 5'-phosphate oxidase: pdxH (JVX98_17815).

## Reaction sequence 22 (genes listed for only part of it)
(1) Sulfur-carrier protein => Adenylyl-[sulfur-carrier protein]. Reaction R07459. No gene is listed for this step.
(2) Adenylyl-[sulfur-carrier protein] => Thiocarboxy-[sulfur-carrier protein]. Reaction R07461. No gene is listed for this step.
(3) New starting compound: Glycine => Iminoglycine. Glycine + Oxygen <=> Iminoglycine + Hydrogen peroxide (R07463, EC 1.4.3.19). Catalysed by glycine oxidase: thiO (JVX98_05600), JVX98_27355.
(4) 1-Deoxy-D-xylulose 5-phosphate + Iminoglycine + Thiocarboxy-[sulfur-carrier protein] => 2-[(2R,5Z)-2-Carboxy-4-methylthiazol-5(2H)-ylidene]ethyl phosphate. 1-Deoxy-D-xylulose 5-phosphate + Iminoglycine + Thiocarboxy-[sulfur-carrier protein] <=> 2-[(2R,5Z)-2-Carboxy-4-methylthiazol-5(2H)-ylidene]ethyl phosphate + Sulfur-carrier protein + 2 H2O (R10247, EC 2.8.1.10). Catalysed by thiazole synthase: JVX98_05590.
(5) 2-[(2R,5Z)-2-Carboxy-4-methylthiazol-5(2H)-ylidene]ethyl phosphate => 2-(2-Carboxy-4-methylthiazol-5-yl)ethyl phosphate. Reaction R09977. No gene is listed for this step.
(6) New starting compound: Aminoimidazole ribotide => 4-Amino-2-methyl-5-(phosphooxymethyl)pyrimidine. Aminoimidazole ribotide + S-Adenosyl-L-methionine <=> 4-Amino-2-methyl-5-(phosphooxymethyl)pyrimidine + 5'-Deoxyadenosine + L-Methionine + Formate + CO (R03472, EC 4.1.99.17). Catalysed by phosphomethylpyrimidine synthase: thiC (JVX98_06205).
(7) 4-Amino-2-methyl-5-(phosphooxymethyl)pyrimidine => 4-Amino-5-hydroxymethyl-2-methylpyrimidine diphosphate. ATP + 4-Amino-2-methyl-5-(phosphooxymethyl)pyrimidine <=> ADP + 4-Amino-5-hydroxymethyl-2-methylpyrimidine diphosphate (R04509, EC 2.7.4.7). Catalysed by hydroxymethylpyrimidine/phosphomethylpyrimidine kinase: thiD (JVX98_07750).
(8) 4-Amino-5-hydroxymethyl-2-methylpyrimidine diphosphate + 2-(2-Carboxy-4-methylthiazol-5-yl)ethyl phosphate => Thiamin monophosphate. 4-Amino-5-hydroxymethyl-2-methylpyrimidine diphosphate + 2-(2-Carboxy-4-methylthiazol-5-yl)ethyl phosphate <=> Thiamin monophosphate + Diphosphate + CO2 (R10712, EC 2.5.1.3). Catalysed by thiamine-phosphate pyrophosphorylase: JVX98_05585, JVX98_25265.
(9) Thiamin monophosphate => Thiamin diphosphate. Reaction R00617. No gene is listed for this step.

## Reaction sequence 23 (genes listed for only part of it)
(1) L-Valine <=> 3-Methyl-2-oxobutanoic acid. L-Valine + 2-Oxoglutarate <=> 3-Methyl-2-oxobutanoic acid + L-Glutamate (R01214, EC 2.6.1.42). Catalysed by branched-chain amino acid aminotransferase: JVX98_17215, JVX98_27950.
(2) 3-Methyl-2-oxobutanoic acid => 2-Dehydropantoate. 5,10-Methylenetetrahydrofolate + 3-Methyl-2-oxobutanoic acid + H2O <=> Tetrahydrofolate + 2-Dehydropantoate (R01226, EC 2.1.2.11). Catalysed by 3-methyl-2-oxobutanoate hydroxymethyltransferase: JVX98_07535, panB (JVX98_08850).
(3) 2-Dehydropantoate => (R)-Pantoate. Reaction R02472. No gene is listed for this step.
(4) New starting compound: L-Aspartate => beta-Alanine. L-Aspartate <=> beta-Alanine + CO2 (R00489, EC 4.1.1.11). Catalysed by aspartate 1-decarboxylase: JVX98_13850.
(5) (R)-Pantoate + beta-Alanine => Pantothenate. ATP + (R)-Pantoate + beta-Alanine <=> AMP + Diphosphate + Pantothenate (R02473, EC 6.3.2.1). Catalysed by pantoate--beta-alanine ligase: JVX98_08845.

## Further reactions
  Demethylmenaquinol => Menaquinol. Demethylmenaquinol + S-Adenosyl-L-methionine <=> Menaquinol + S-Adenosyl-L-homocysteine (R09736, EC 2.1.1.163). Catalysed by demethylmenaquinone methyltransferase / 2-methoxy-6-polyprenyl-1,4-benzoquinol methylase: ubiE.
  Coproporphyrin III => Fe-coproporphyrin III. Fe-coproporphyrin III + 2 H+ <=> Coproporphyrin III + Fe2+ (R11329, EC 4.99.1.9). Catalysed by protoporphyrin/coproporphyrin ferrochelatase: JVX98_25130, JVX98_31905.
  Glycine => 5-Aminolevulinate. Succinyl-CoA + Glycine <=> 5-Aminolevulinate + CoA + CO2 (R00830, EC 2.3.1.37). Catalysed by 5-aminolevulinate synthase: hemA (JVX98_24095).
  Sirohydrochlorin => Siroheme. Siroheme + 2 H+ <=> Fe2+ + Sirohydrochlorin (R02864, EC 4.99.1.4). Catalysed by uroporphyrin-III C-methyltransferase / precorrin-2 dehydrogenase / sirohydrochlorin ferrochelatase: cobA.
  D-Glucose 1-phosphate => UDP-glucose. UTP + D-Glucose 1-phosphate <=> Diphosphate + UDP-glucose (R00289, EC 2.7.7.9). Catalysed by UTP--glucose-1-phosphate uridylyltransferase: galU (JVX98_07745), JVX98_07850, galU (JVX98_25110).
  UDP-glucose => UDP-glucuronate. UDP-glucose + H2O + 2 NAD+ <=> UDP-glucuronate + 2 NADH + 2 H+ (R00286, EC 1.1.1.22). Catalysed by UDPglucose 6-dehydrogenase: JVX98_07565, rkpK (JVX98_16560).
  Thiamine => Thiamin diphosphate. ATP + Thiamine <=> AMP + Thiamin diphosphate (R00619, EC 2.7.6.2). Catalysed by thiamine pyrophosphokinase: JVX98_23005.
  3-Aminopropanal => beta-Alanine. 3-Aminopropanal + NAD+ + H2O <=> beta-Alanine + NADH + H+ (R00904, EC 1.2.1.3). Catalysed by aldehyde dehydrogenase (NAD+): JVX98_01815, JVX98_04555, JVX98_05135, JVX98_06080, JVX98_26430.
  8-Amino-7-(carboxyamino)nonanoate => Dethiobiotin. 8-Amino-7-(carboxyamino)nonanoate + ATP <=> Dethiobiotin + ADP + Orthophosphate (R12934, EC 6.3.3.3). Catalysed by dethiobiotin synthetase: bioD.
  Chorismate => 4-Amino-4-deoxychorismate. Chorismate + L-Glutamine <=> 4-Amino-4-deoxychorismate + L-Glutamate (R01716, EC 2.6.1.85). Catalysed by para-aminobenzoate synthetase component I: JVX98_25165.
  4-Amino-4-deoxychorismate => 4-Aminobenzoate. 4-Amino-4-deoxychorismate <=> 4-Aminobenzoate + Pyruvate (R05553, EC 4.1.3.38). Catalysed by 4-amino-4-deoxychorismate lyase: JVX98_25160.
  Phylloquinone => Phylloquinol. Phylloquinone + NADH + H+ <=> Phylloquinol + NAD+ (R03816, EC 1.6.5.2). Catalysed by NAD(P)H dehydrogenase (quinone): JVX98_01955; NAD(P)H dehydrogenase (quinone): wrbA (JVX98_13600), wrbA (JVX98_17275); NAD(P)H dehydrogenase (quinone): JVX98_09260.
  Heme => Heme O. Heme + H2O + trans,trans-Farnesyl diphosphate <=> Heme O + Diphosphate (R07411, EC 2.5.1.141). Catalysed by heme o synthase: JVX98_17755.
  Heme O => Heme A. Heme O + H2O + 2 Acceptor <=> Heme A + 2 Reduced acceptor (R07412, EC 1.17.99.9). Catalysed by heme a synthase: JVX98_15735.
  GTP => 7,8-Dihydroneopterin 3'-triphosphate. GTP + H2O <=> 7,8-Dihydroneopterin 3'-triphosphate + Formate (R00424, EC 3.5.4.16). Catalysed by GTP cyclohydrolase IA: folE.
  7,8-Dihydroneopterin 3'-triphosphate => 6-Pyruvoyltetrahydropterin. 7,8-Dihydroneopterin 3'-triphosphate <=> 6-Pyruvoyltetrahydropterin + Triphosphate (R04286, EC 4.2.3.12). Catalysed by 6-pyruvoyltetrahydropterin/6-carboxytetrahydropterin synthase: queD (JVX98_03400).
  4-Methyl-5-(2-phosphooxyethyl)thiazole + 4-Amino-5-hydroxymethyl-2-methylpyrimidine diphosphate => Thiamin monophosphate. 4-Amino-5-hydroxymethyl-2-methylpyrimidine diphosphate + 4-Methyl-5-(2-phosphooxyethyl)thiazole <=> Diphosphate + Thiamin monophosphate (R03223, EC 2.5.1.3). Catalysed by thiamine-phosphate pyrophosphorylase: JVX98_05585, JVX98_25265.
  Menaquinone => Menaquinol. Menaquinone + H+ + NADH <=> Menaquinol + NAD+ (R02964, EC 1.6.5.2). Catalysed by NAD(P)H dehydrogenase (quinone): JVX98_01955; NAD(P)H dehydrogenase (quinone): wrbA; NAD(P)H dehydrogenase (quinone): JVX98_09260.
  NAD+ => NADP+. ATP + NAD+ <=> ADP + NADP+ (R00104, EC 2.7.1.23). Catalysed by NAD+ kinase: JVX98_15220.
  Dihydrofolate <=> Folate. Dihydrofolate + NAD+ <=> Folate + NADH + H+ (R02235, EC 1.5.1.3). Catalysed by dihydrofolate reductase: JVX98_09030.
  Folate => Tetrahydrofolate. Tetrahydrofolate + 2 NAD+ <=> Folate + 2 NADH + 2 H+ (R00937, EC 1.5.1.3). Catalysed by dihydrofolate reductase: JVX98_09030.
  Tetrahydrofolate <=> THF-L-glutamate. ATP + Tetrahydrofolate + L-Glutamate <=> ADP + Orthophosphate + THF-L-glutamate (R00942, EC 6.3.2.17). Catalysed by dihydrofolate synthase / folylpolyglutamate synthase: JVX98_22370.
  Folate => Tetrahydrofolate. Tetrahydrofolate + 2 NADP+ <=> Folate + 2 NADPH + 2 H+ (R00940, EC 1.5.1.3). Catalysed by dihydrofolate reductase: JVX98_09030.
  Dihydrofolate <=> Folate. Dihydrofolate + NADP+ <=> Folate + NADPH + H+ (R02236, EC 1.5.1.3). Catalysed by dihydrofolate reductase: JVX98_09030.
  UDP-glucuronate <=> UDP-D-galacturonate (R01385, EC 5.1.3.6). Catalysed by UDP-glucuronate 4-epimerase: JVX98_16555.
  Thiamine => 5-(2-Hydroxyethyl)-4-methylthiazole + 4-Amino-5-hydroxymethyl-2-methylpyrimidine. Thiamine + H2O <=> 4-Amino-5-hydroxymethyl-2-methylpyrimidine + 5-(2-Hydroxyethyl)-4-methylthiazole + H+ (R02133, EC 3.5.99.2). Catalysed by thiaminase (transcriptional activator TenA): JVX98_00585.
  4-Amino-5-hydroxymethyl-2-methylpyrimidine => 4-Amino-2-methyl-5-(phosphooxymethyl)pyrimidine. ATP + 4-Amino-5-hydroxymethyl-2-methylpyrimidine <=> ADP + 4-Amino-2-methyl-5-(phosphooxymethyl)pyrimidine (R03471, EC 2.7.1.49). Catalysed by hydroxymethylpyrimidine/phosphomethylpyrimidine kinase: thiD.
  Enzyme N6-(dihydrolipoyl)lysine <=> Enzyme N6-(lipoyl)lysine. Enzyme N6-(dihydrolipoyl)lysine + NAD+ <=> Enzyme N6-(lipoyl)lysine + NADH + H+ (R07618, EC 1.8.1.4). Catalysed by dihydrolipoyl dehydrogenase: lpdA (JVX98_14535), JVX98_23790, lpdA (JVX98_24415).
  L-Methionine => S-Adenosyl-L-methionine. Orthophosphate + Diphosphate + S-Adenosyl-L-methionine <=> ATP + L-Methionine + H2O (R00177, EC 2.5.1.6). Catalysed by S-adenosylmethionine synthetase: JVX98_20305.
  Nicotinamide => Nicotinate. Nicotinamide + H2O <=> Nicotinate + Ammonia (R01268, EC 3.5.1.19). Catalysed by nicotinamidase/pyrazinamidase: pncA (JVX98_19480).
  Nicotinate => Nicotinate D-ribonucleotide. Nicotinate D-ribonucleotide + Diphosphate + ADP + Orthophosphate <=> Nicotinate + 5-Phospho-alpha-D-ribose 1-diphosphate + ATP + H2O + H+ (R01724, EC 6.3.4.21). Catalysed by nicotinate phosphoribosyltransferase: pncB (JVX98_19475).
  Cob(I)alamin => Cobamide coenzyme. ATP + Cob(I)alamin <=> Triphosphate + Cobamide coenzyme (R01492, EC 2.5.1.17). Catalysed by cob(I)alamin adenosyltransferase: JVX98_26005; cob(I)alamin adenosyltransferase: cobO.
  3-(4-Hydroxyphenyl)pyruvate => Homogentisate. 3-(4-Hydroxyphenyl)pyruvate + Oxygen <=> Homogentisate + CO2 (R02521, EC 1.13.11.27). Catalysed by 4-hydroxyphenylpyruvate dioxygenase: hppD (JVX98_24370).
  L-Cysteine => [Enzyme]-S-sulfanylcysteine. [Enzyme]-cysteine + L-Cysteine <=> [Enzyme]-S-sulfanylcysteine + L-Alanine (R07460, EC 2.8.1.7). Catalysed by cysteine desulfurase: JVX98_12295.
  Reduced FMN => Dimethylbenzimidazole. Reduced FMN + Oxygen <=> Dimethylbenzimidazole + D-Erythrose 4-phosphate + H2O (R09083, EC 1.13.11.79). Catalysed by 5,6-dimethylbenzimidazole synthase: bluB (JVX98_11790).
  7,8-Dihydrobiopterin => Tetrahydrobiopterin. Tetrahydrobiopterin + NADP+ <=> 7,8-Dihydrobiopterin + NADPH + H+ (R11765, EC 1.5.1.3). Catalysed by dihydrofolate reductase: JVX98_09030.
  THF-polyglutamate <=> THF-polyglutamate. ATP + THF-polyglutamate(n) + L-Glutamate <=> ADP + Orthophosphate + THF-polyglutamate(n+1) (R04241, EC 6.3.2.17). Catalysed by dihydrofolate synthase / folylpolyglutamate synthase: JVX98_22370.

## Other genes on the map
  JVX98_00325: SCP2 sterol-binding domain-containing protein [K24843]

This pathway is Biosynthesis of cofactors - Ensifer sp. PDNC004.
KEGG pathway enp01240

## Modules complete in this genome
  Tetrahydrofolate biosynthesis, GTP => THF (M00126)
  Adenine ribonucleotide biosynthesis, IMP => ADP,ATP (M00049)
  Pyrimidine ribonucleotide biosynthesis, UMP => UDP/UTP,CDP/CTP (M00052)
  C1-unit interconversion, prokaryotes (M00140)
  NAD biosynthesis, aspartate => quinolinate => NAD (M00115)
  Glutathione biosynthesis, glutamate => glutathione (M00118)
  Coenzyme A biosynthesis, pantothenate => CoA (M00120)
  Biotin biosynthesis, pimeloyl-ACP/CoA => biotin (M00123)
  Lipoic acid biosynthesis, plants and bacteria, octanoyl-ACP => dihydrolipoyl-E2/H (M00881)
  Molybdenum cofactor biosynthesis, GTP => molybdenum cofactor (M00880)
  Cobalamin biosynthesis, aerobic, uroporphyrinogen III => precorrin 2 => cobyrinate a,c-diamide (M00925)
